Pathway: Nicotinate and nicotinamide metabolism - Buchnera aphidicola JF98 (Acyrthosiphon pisum)
KEGG pathway baw00760
Organism: Buchnera aphidicola JF98 (Acyrthosiphon pisum) (Prokaryotes > Bacteria > Enterobacteria > Buchnera)
The steps and any description are KEGG's general ones. This genome's genes are matched to them by orthology.
Class: Metabolism > Metabolism of cofactors and vitamins

[Reactions]
- Nicotinate D-ribonucleotide <=> Deamino-NAD+. ATP + Nicotinate D-ribonucleotide <=> Diphosphate + Deamino-NAD+ (R03005, EC 2.7.7.18). Catalysed by nicotinate-nucleotide adenylyltransferase: CWU_02915.
- Deamino-NAD+ => NAD+. ATP + Deamino-NAD+ + Ammonia <=> AMP + Diphosphate + NAD+ (R00189, EC 6.3.1.5). Catalysed by NAD+ synthase: nadE (CWU_01130).
- Nicotinate D-ribonucleotide <=> Nicotinate. Nicotinate D-ribonucleotide + Diphosphate + ADP + Orthophosphate <=> Nicotinate + 5-Phospho-alpha-D-ribose 1-diphosphate + ATP + H2O + H+ (R01724, EC 6.3.4.21). Catalysed by nicotinate phosphoribosyltransferase: CWU_02340.
- Nicotinate D-ribonucleoside <=> Nicotinate. Nicotinate D-ribonucleoside + Orthophosphate <=> Nicotinate + alpha-D-Ribose 1-phosphate + H+ (R02295, EC 2.4.2.1). Catalysed by purine-nucleoside phosphorylase: deoD (CWU_03500).
- Nicotinamide D-ribonucleotide <=> NAD+. ATP + Nicotinamide D-ribonucleotide <=> Diphosphate + NAD+ (R00137, EC 2.7.7.18). Catalysed by nicotinate-nucleotide adenylyltransferase: CWU_02915.
- NAD+ => NADP+. ATP + NAD+ <=> ADP + NADP+ (R00104, EC 2.7.1.23). Catalysed by NAD+ kinase: ppnK (CWU_01205).
- Nicotinamide-beta-riboside <=> Nicotinamide. Nicotinamide-beta-riboside + Orthophosphate <=> Nicotinamide + alpha-D-Ribose 1-phosphate (R02294, EC 2.4.2.1). Catalysed by purine-nucleoside phosphorylase: deoD.
